TCA cycle II (plants and fungi) in Bifidobacterium animalis
Subsystem of YL2 (AGStecher/OMM12-Resource), a genome-scale metabolic model of Bifidobacterium animalis. It holds 17 reactions and 5 genes.

1. acetyl-CoA:oxaloacetate C-acetyltransferase (thioester-hydrolysing) (rxn00256_c0), EC 2.3.3.3, 2.3.3.16, 2.3.3.1, 4.1.3.7
   H2O + Acetyl-CoA + Oxaloacetate => H+ + CoA + Citrate  (cytosol)
   Genes: QQQ90412_1

2. citrate hydroxymutase (rxn00973_c0), EC 4.2.1.3, 4.2.1.4
   Citrate <=> Isocitrate  (cytosol)

3. isocitrate hydro-lyase (cis-aconitate-forming) (rxn01388_c0), EC 4.2.1.3, 4.2.1.4
   Isocitrate <=> H2O + cis-Aconitate  (cytosol)

4. citrate hydro-lyase (cis-aconitate-forming) (rxn00974_c0), EC 4.2.1.3, 4.2.1.4
   Citrate <=> H2O + cis-Aconitate  (cytosol)

5. isocitrate hydro-lyase (cis-aconitate-forming) (rxn15280_c0), EC 4.2.1.3, 4.2.1.4
   D-threo-Isocitric acid <=> H2O + cis-Aconitate  (cytosol)

6. isocitrate hydro-lyase (cis-aconitate-forming) (rxn15281_c0), EC 4.2.1.3, 4.2.1.4
   D-erythro-Isocitric acid <=> H2O + cis-Aconitate  (cytosol)

7. citrate hydroxymutase (rxn15171_c0), EC 4.2.1.3, 4.2.1.4
   Citrate <=> D-threo-Isocitric acid  (cytosol)

8. citrate hydroxymutase (rxn15172_c0), EC 4.2.1.3, 4.2.1.4
   Citrate <=> D-erythro-Isocitric acid  (cytosol)

9. (S)-malate hydro-lyase (fumarate-forming) (rxn00799_c0), EC 4.2.1.2
   L-Malate <=> H2O + Fumarate  (cytosol)
   Genes: QQQ90012_1

10. fumarate reductase (rxn08527_c0), EC 1.3.5.1
   Fumarate + Menaquinol 8 => Succinate + Menaquinone 8  (cytosol)
   Genes: QQQ89984_1

11. Succinate:CoA ligase (ADP-forming) (rxn00285_c0), EC 6.2.1.5
   ATP + CoA + Succinate <=> ADP + Phosphate + Succinyl-CoA  (cytosol)
   Genes: QQQ90179_1 and QQQ90180_1

12. fumarate reductase complex (i.e. FRD, involved in anaerobic respiration, repressed in aerobic respiration) (rxn09272_c0), EC 1.3.5.1
   Succinate + Ubiquinone-8 => Fumarate + Ubiquinol-8  (cytosol)
   Genes: QQQ89984_1

13. fumarate reductase (rxn08528_c0), EC 1.3.5.1
   Fumarate + 2-Demethylmenaquinol 8 => Succinate + 2-Demethylmenaquinone 8  (cytosol)
   Genes: QQQ89984_1

14. Succinic dehydrogenase (rxn09417_c0), EC 1.3.5.1
   Succinate + Ubiquinone-6 => Fumarate + Ubiquinol-6  (cytosol)
   Genes: QQQ89984_1

15. succinate dehydrogenase (menaquinol 7:0 proton) (rxn13706_c0), EC 1.3.5.1
   Fumarate [cytosol] + mql7 [extracellular space] <=> Succinate [cytosol] + Menaquinone 7 [extracellular space]
   Genes: QQQ89984_1

16. succinate dehydrogenase (methylmenaquinol 7: 0proton) (rxn13707_c0), EC 1.3.5.1
   Fumarate [cytosol] + methymenaquinol 7 [extracellular space] => Succinate [cytosol] + methylmenaquinone 7 [extracellular space]
   Genes: QQQ89984_1

17. Itaconate:CoA ligase (ADP-forming) (rxn01731_c0), EC 6.2.1.5
   H+ + ATP + CoA + Itaconate <=> ADP + Phosphate + Itaconyl-CoA  (cytosol)
   Genes: QQQ90179_1 and QQQ90180_1

Genes: QQQ90412_1, QQQ90179_1, QQQ90180_1, QQQ90012_1, QQQ89984_1